One subsystem of AGORA2 Salmonella enterica subsp enterica serovar Paratyphi A str GZ9A00052, a genome-scale metabolic model of Salmonella enterica subsp enterica serovar Paratyphi A str GZ9A00052, version 2.01: 9 reactions and 12 genes.

reaction | equation | compartment | EC | gene rule | PMID
Acetyl Coenzyme A C-Acetyltransferase | 2 Acetyl-CoA <-> Acetoacetyl-CoA + CoA | cytosol | 2.3.1.9 | (GZSPA_RS08895 or GZSPA_RS24080) or (GZSPA_RS24080 or GZSPA_RS08895 or GZSPA_RS19815) | -
anthranilate synthase | chorismate + L-glutamine -> anthranilate + L-glutamate + H+ + Pyruvate | cytosol | 4.1.3.27 | 1072569.3.1153_2_5.peg or 1072569.3.1154_2.peg or 1072569.3.1155_1.peg | -
anthranilate phosphoribosyltransferase | anthranilate + 5-Phospho-alpha-D-ribose 1-diphosphate -> Diphosphate + N-(5-Phospho-D-ribosyl)anthranilate | cytosol | 2.4.2.18 | 1072569.3.1153_2_5.peg | -
phosphoribosylanthranilate isomerase | N-(5-Phospho-D-ribosyl)anthranilate <-> 1-(2-Carboxyphenylamino)-1-deoxy-D-ribulose 5-phosphate | cytosol | 5.3.1.24 | 1072569.3.1152_9_6.peg | -
indole-3-glycerol-phosphate synthase | 1-(2-Carboxyphenylamino)-1-deoxy-D-ribulose 5-phosphate + H+ -> C-(3-Indolyl)-glycerol 3-phosphate + CO2 + H2O | cytosol | 4.1.1.48 | 1072569.3.1152_9_6.peg | -
tryptophan synthase (indoleglycerol phosphate) | C-(3-Indolyl)-glycerol 3-phosphate + L-serine -> Glyceraldehyde 3-phosphate + H2O + L-tryptophan | cytosol | 4.2.1.20 | 1072569.3.1150_10.peg or 1072569.3.1151_11.peg | -
(1S,2R)-1-C-(indol-3-yl)glycerol 3-phosphate | C-(3-Indolyl)-glycerol 3-phosphate <-> Glyceraldehyde 3-phosphate + Indole | cytosol | 4.2.1.20 | GZSPA_RS11885 and GZSPA_RS11890 | -
tryptophan synthase (indole) | Indole + L-serine -> H2O + L-tryptophan | cytosol | 4.2.1.122, 4.2.1.20 | GZSPA_RS11885 and GZSPA_RS11890 | -
anthranilate synthase 2 | chorismate + Ammonium -> anthranilate + H2O + H+ + Pyruvate | cytosol | 4.1.3.27 | GZSPA_RS11900 and unknown gene | -

Subsystem: Tryptophan metabolism